AGORA2 Solobacterium moorei F0204: Glycolysis/gluconeogenesis
Organism: Solobacterium moorei F0204
33 reactions and 35 genes.

- H2O + Salicin 6-phosphate -> 2-(Hydroxymethyl)phenol + D-Glucose 6-phosphate in the cytosol. 6-phospho-beta-glucosidase (EC 3.2.1.86), encoded by g.3055.peg.936 or g.3055.peg.0.
- D-Glucose 6-phosphate <-> beta-D-glucose 6-phosphate in the cytosol. alpha-D-Glucose 6-phosphate ketol-isomerase (EC 5.3.1.9), encoded by g.3055.peg.1494.
- beta-D-glucose 6-phosphate <-> D-Fructose 6-phosphate in the cytosol. beta-D-Glucose 6-phosphate ketol-isomerase (EC 5.3.1.9), encoded by g.3055.peg.1494.
- ATP + D-Fructose 6-phosphate -> ADP + D-Fructose 1,6-bisphosphate + H+ in the cytosol. Phosphofructokinase (EC 2.7.1.11), encoded by 706433.3.710_22.peg.
- D-Fructose 1,6-bisphosphate <-> Dihydroxyacetone phosphate + Glyceraldehyde 3-phosphate in the cytosol. Fructose-Bisphosphate Aldolase (EC 4.1.2.13), encoded by 706433.3.1779_5.peg or 706433.3.1833_4.peg.
- Dihydroxyacetone phosphate <-> Glyceraldehyde 3-phosphate in the cytosol. Triose-Phosphate Isomerase (EC 5.3.1.1), encoded by 706433.3.1000_45.peg.
- Glyceraldehyde 3-phosphate + NAD+ + phosphate <-> 3-Phospho-D-glyceroyl phosphate + H+ + NADH in the cytosol. Glyceraldehyde-3-Phosphate Dehydrogenase (EC 1.2.1.12, 1.2.1.59), no gene assigned.
- 3-Phospho-D-glyceroyl phosphate + H2O -> 3-Phospho-D-glycerate + H+ + phosphate in the cytosol. Acylphosphatase (EC 3.6.1.7), encoded by g.3055.peg.960.
- 3-Phospho-D-glycerate + ATP <-> 3-Phospho-D-glyceroyl phosphate + ADP in the cytosol. Phosphoglycerate Kinase (EC 2.7.2.3), encoded by 706433.3.999_30.peg.
- 3-Phospho-D-glyceroyl phosphate <-> 2,3-bisphosphonato-D-glycerate(5-) + H+ in the cytosol. Diphosphoglyceromutase (EC 5.4.2.4), encoded by g.3055.peg.1298.
- D-Glycerate 2-phosphate <-> 3-Phospho-D-glycerate in the cytosol. Phosphoglycerate Mutase (EC 5.4.2.1, 5.4.2.11, 5.4.2.12), encoded by 706433.3.1884_33.peg.
- D-Fructose 6-phosphate + Diphosphate -> D-Fructose 1,6-bisphosphate + H+ + phosphate in the cytosol. Pyrophosphate--fructose 6-phosphate 1-phosphotransferase, beta subunit (EC 2.7.1.90), encoded by 706433.3.1023_26.peg.
- D-Glucose 6-phosphate <-> D-Fructose 6-phosphate in the cytosol. Glucose-6-Phosphate Isomerase (EC 5.3.1.9), encoded by 706433.3.243_27.peg.
- beta D-Glucose 1-phosphate <-> beta-D-glucose 6-phosphate in the cytosol. phosphoglucomutase (EC 5.4.2.2), encoded by ((g.3055.peg.636)) or ((g.3055.peg.636)).
- D-Glucose 1-phosphate <-> D-Glucose 6-phosphate in the cytosol. Phosphoglucomutase (EC 5.4.2.2, 5.4.2.5, 5.4.2.8), encoded by g.3055.peg.636.
- H2O + Salicin 6-phosphate -> 2-(Hydroxymethyl)phenol + beta-D-glucose 6-phosphate in the cytosol. Salicin 6 phosphate glucohydrolase (EC 3.2.1.86), encoded by ((g.3055.peg.936 or g.3055.peg.0)) or ((g.3055.peg.0 or g.3055.peg.936)).
- Arbutin 6-phosphate + H2O -> D-Glucose 6-phosphate + Hydroquinone in the cytosol. Arbutin 6-phosphate glucohydrolase (EC 3.2.1.86), encoded by g.3055.peg.936 or g.3055.peg.0.
- Arbutin 6-phosphate + H2O -> beta-D-glucose 6-phosphate + Hydroquinone in the cytosol. Arbutin 6-phosphate glucohydrolase (EC 3.2.1.86), encoded by ((g.3055.peg.0 or g.3055.peg.936)) or ((g.3055.peg.936 or g.3055.peg.0)).
- Ethanol + NAD+ <-> Acetaldehyde + H+ + NADH in the cytosol. alcohol dehydrogenase (ethanol) (EC 1.1.1.1, 1.1.1.71), encoded by ((g.3055.peg.939 or g.3055.peg.654 or g.3055.peg.178)) or ((g.3055.peg.939 or g.3055.peg.178 or g.3055.peg.654)).
- 6-Phospho-beta-D-glucosyl-(1,4)-D-glucose + H2O -> D-Glucose 6-phosphate + D-glucose in the cytosol. 6-phospho-beta-glucosidase (EC 3.2.1.86), encoded by ((g.3055.peg.0 or g.3055.peg.936)) or ((g.3055.peg.936 or g.3055.peg.0)).
- beta D-glucose <-> D-glucose in the cytosol. aldose 1-epimerase (glucose), reversible (EC 5.1.3.3), encoded by g.3055.peg.1770.
- ATP + D-glucose -> ADP + D-Glucose 6-phosphate + H+ in the cytosol. Hexokinase (D-Glucose:ATP) (EC 2.7.1.1, 2.7.1.2), encoded by 706433.3.peg.529.
- D-Glycerate 2-phosphate <-> H2O + Phosphoenolpyruvate in the cytosol. Enolase (EC 4.2.1.11), encoded by 706433.3.1001_3.peg.
- ADP + H+ + Phosphoenolpyruvate -> ATP + Pyruvate in the cytosol. Pyruvate Kinase (EC 2.7.1.40), encoded by 706433.3.709_36.peg.
- L-lactate + NAD+ <-> H+ + NADH + Pyruvate in the cytosol. L-Lactate Dehydrogenase (EC 1.1.1.27), encoded by ((g.3055.peg.1199)) or ((g.3055.peg.1199)).
- ATP + phosphate + Pyruvate -> AMP + H+ + Phosphoenolpyruvate + Diphosphate in the cytosol. Pyruvate,phosphate dikinase. (EC 2.7.9.1), encoded by g.3055.peg.889.
- ATP + H2O + Pyruvate -> AMP + 2 H+ + Phosphoenolpyruvate + phosphate in the cytosol. phosphoenolpyruvate synthase (EC 2.7.9.2), encoded by g.3055.peg.887.
- ATP + D-Fructose 1-phosphate -> ADP + D-Fructose 1,6-bisphosphate + H+ in the cytosol. fructose-1-phosphate kinase (EC 2.7.1.56), encoded by 706433.3.peg.1155 or 706433.3.peg.1882.
- D-Fructose 1-phosphate + H2O -> D-Fructose + phosphate in the cytosol. fructose-1-phosphatase, encoded by g.3055.peg.1624.
- ATP + D-Glucose 1-phosphate + H+ -> ADP alpha-D-glucoside(2-) + Diphosphate in the cytosol. glucose-1-phosphate adenylyltransferase (EC 2.7.7.27), encoded by (g.3055.peg.1785) and (g.3055.peg.1136).
- ATP + beta D-glucose -> ADP + beta-D-glucose 6-phosphate + H+ in the cytosol. ATPD-glucose 6-phosphotransferase (EC 2.7.1.1), encoded by g.3055.peg.1743.
- dihydrolipoamide + NAD+ -> H+ + lipoamide + NADH in the cytosol. pyruvate dehydrogenase (dihydrolipoamide dehydrogenase) (EC 1.8.1.4), encoded by g.3055.peg.1346.
- ATP + D-Tagatose 6-phosphate -> ADP + H+ + D-Tagatose 1,6-biphosphate in the cytosol. Phosphofructokinase (EC 2.7.1.11), encoded by ((g.3055.peg.392 or g.3055.peg.419)) or ((g.3055.peg.1093)) or ((g.3055.peg.487)).